Reactions with no subsystem in Lactobacillus ultunensis DSM 16047 (part 2 of 2)
Subsystem of Lactobacillus ultunensis DSM 16047 (Tjmoutinho/Lactobacillus), a genome-scale metabolic model of Lactobacillus ultunensis DSM 16047. It holds 321 reactions and 195 genes.

- Malonyl-acyl-carrierprotein- + 11-methyl-dodecanoyl-ACP => CO2 + ACP + 13-methyl-3-oxo-tetra-decanoyl-ACP in the cytosol. 11-methyl-dodecanoyl-ACP:malonyl-[acyl-carrier-protein] C-acyltransferase (decarboxylating) (EC 2.3.1.0), encoded by 525365_._8_._peg_._109 and 525365_._8_._peg_._113.
- NADPH + H+ + 13-methyl-3-oxo-tetra-decanoyl-ACP => NADP + 13-methyl-3-hydroxy-tetra-decanoyl-ACP in the cytosol. 13-methyl-3-oxo-tetra-decanoyl-ACP:NADP+ oxidoreductase (EC 1.1.1.0), no gene assigned.
- 13-methyl-3-hydroxy-tetra-decanoyl-ACP => H2O + 13-methyl-trans-tetra-dec-2-enoyl-ACP in the cytosol. 13-methyl-3-hydroxy-tetra-decanoyl-ACP hydro-lyase (EC 4.2.1.0), no gene assigned.
- NADH + H+ + 13-methyl-trans-tetra-dec-2-enoyl-ACP => NAD + 13-methyl-tetra-decanoyl-ACP in the cytosol. 13-methyl-trans-tetra-dec-2-enoyl-ACP:NAD+ oxidoreductase (A-specific) (EC 1.3.1.0), encoded by 525365_._8_._peg_._119.
- Malonyl-acyl-carrierprotein- + 13-methyl-tetra-decanoyl-ACP => CO2 + ACP + 15-methyl-3-oxo-hexa-decanoyl-ACP in the cytosol. 13-methyl-tetra-decanoyl-ACP:malonyl-[acyl-carrier-protein] C-acyltransferase (decarboxylating) (EC 2.3.1.0), encoded by 525365_._8_._peg_._109 and 525365_._8_._peg_._113.
- NADPH + H+ + 15-methyl-3-oxo-hexa-decanoyl-ACP => NADP + 15-methyl-3-hydroxy-hexa-decanoyl-ACP in the cytosol. 15-methyl-3-oxo-hexa-decanoyl-ACP:NADP+ oxidoreductase (EC 1.1.1.0), no gene assigned.
- 15-methyl-3-hydroxy-hexa-decanoyl-ACP => H2O + 15-methyl-trans-hexa-dec-2-enoyl-ACP in the cytosol. 15-methyl-3-hydroxy-hexa-decanoyl-ACP hydro-lyase (EC 4.2.1.0), no gene assigned.
- NADH + H+ + 15-methyl-trans-hexa-dec-2-enoyl-ACP => NAD + 15-methyl-hexa-decanoyl-ACP in the cytosol. 15-methyl-trans-hexa-dec-2-enoyl-ACP:NAD+ oxidoreductase (A-specific) (EC 1.3.1.0), encoded by 525365_._8_._peg_._119.
- NADPH + H+ + 4-methyl-3-oxo-hexanoyl-ACP => NADP + 4-methyl-3-hydroxy-hexanoyl-ACP in the cytosol. 4-methyl-3-oxo-hexanoyl-ACP:NADP+ oxidoreductase (EC 1.1.1.0), no gene assigned.
- 4-methyl-3-hydroxy-hexanoyl-ACP => H2O + 4-methyl-trans-hex-2-enoyl-ACP in the cytosol. 4-methyl-3-hydroxy-hexanoyl-ACP hydro-lyase (EC 4.2.1.0), no gene assigned.
- NADH + H+ + 4-methyl-trans-hex-2-enoyl-ACP => NAD + 4-methyl-hexanoyl-ACP in the cytosol. 4-methyl-trans-hex-2-enoyl-ACP:NAD+ oxidoreductase (A-specific) (EC 1.3.1.0), encoded by 525365_._8_._peg_._119.
- Malonyl-acyl-carrierprotein- + 4-methyl-hexanoyl-ACP => CO2 + ACP + 6-methyl-3-oxo-octanoyl-ACP in the cytosol. 4-methyl-hexanoyl-ACP:malonyl-[acyl-carrier-protein] C-acyltransferase (decarboxylating) (EC 2.3.1.0), encoded by 525365_._8_._peg_._109 and 525365_._8_._peg_._113.
- NADPH + H+ + 6-methyl-3-oxo-octanoyl-ACP => NADP + 6-methyl-3-hydroxy-octanoyl-ACP in the cytosol. 6-methyl-3-oxo-octanoyl-ACP:NADP+ oxidoreductase (EC 1.1.1.0), no gene assigned.
- 6-methyl-3-hydroxy-octanoyl-ACP => H2O + 6-methyl-trans-oct-2-enoyl-ACP in the cytosol. 6-methyl-3-hydroxy-octanoyl-ACP hydro-lyase (EC 4.2.1.0), no gene assigned.
- NADH + H+ + 6-methyl-trans-oct-2-enoyl-ACP => NAD + 6-methyl-octanoyl-ACP in the cytosol. 6-methyl-trans-oct-2-enoyl-ACP:NAD+ oxidoreductase (A-specific) (EC 1.3.1.0), encoded by 525365_._8_._peg_._119.
- Malonyl-acyl-carrierprotein- + 6-methyl-octanoyl-ACP => CO2 + ACP + 8-methyl-3-oxo-decanoyl-ACP in the cytosol. 6-methyl-octanoyl-ACP:malonyl-[acyl-carrier-protein] C-acyltransferase (decarboxylating) (EC 2.3.1.0), encoded by 525365_._8_._peg_._109 and 525365_._8_._peg_._113.
- NADPH + H+ + 8-methyl-3-oxo-decanoyl-ACP => NADP + 8-methyl-3-hydroxy-decanoyl-ACP in the cytosol. 8-methyl-3-oxo-decanoyl-ACP:NADP+ oxidoreductase (EC 1.1.1.0), no gene assigned.
- 8-methyl-3-hydroxy-decanoyl-ACP => H2O + 8-methyl-trans-dec-2-enoyl-ACP in the cytosol. 8-methyl-3-hydroxy-decanoyl-ACP hydro-lyase (EC 4.2.1.0), no gene assigned.
- NADH + H+ + 8-methyl-trans-dec-2-enoyl-ACP => NAD + 8-methyl-decanoyl-ACP in the cytosol. 8-methyl-trans-dec-2-enoyl-ACP:NAD+ oxidoreductase (A-specific) (EC 1.3.1.0), encoded by 525365_._8_._peg_._119.
- Malonyl-acyl-carrierprotein- + 8-methyl-decanoyl-ACP => CO2 + ACP + 10-methyl-3-oxo-dodecanoyl-ACP in the cytosol. 8-methyl-decanoyl-ACP:malonyl-[acyl-carrier-protein] C-acyltransferase (decarboxylating) (EC 2.3.1.0), encoded by 525365_._8_._peg_._109 and 525365_._8_._peg_._113.
- NADPH + H+ + 10-methyl-3-oxo-dodecanoyl-ACP => NADP + 10-methyl-3-hydroxy-dodecanoyl-ACP in the cytosol. 10-methyl-3-oxo-dodecanoyl-ACP:NADP+ oxidoreductase (EC 1.1.1.0), no gene assigned.
- 10-methyl-3-hydroxy-dodecanoyl-ACP => H2O + 10-methyl-trans-dodec-2-enoyl-ACP in the cytosol. 10-methyl-3-hydroxy-dodecanoyl-ACP hydro-lyase (EC 4.2.1.0), no gene assigned.
- NADH + H+ + 10-methyl-trans-dodec-2-enoyl-ACP => NAD + 10-methyl-dodecanoyl-ACP in the cytosol. 10-methyl-trans-dodec-2-enoyl-ACP:NAD+ oxidoreductase (A-specific) (EC 1.3.1.0), encoded by 525365_._8_._peg_._119.
- Malonyl-acyl-carrierprotein- + 10-methyl-dodecanoyl-ACP => CO2 + ACP + 12-methyl-3-oxo-tetra-decanoyl-ACP in the cytosol. 10-methyl-dodecanoyl-ACP:malonyl-[acyl-carrier-protein] C-acyltransferase (decarboxylating) (EC 2.3.1.0), encoded by 525365_._8_._peg_._109 and 525365_._8_._peg_._113.
- NADPH + H+ + 12-methyl-3-oxo-tetra-decanoyl-ACP => NADP + 12-methyl-3-hydroxy-tetra-decanoyl-ACP in the cytosol. 12-methyl-3-oxo-tetra-decanoyl-ACP:NADP+ oxidoreductase (EC 1.1.1.0), no gene assigned.
- 12-methyl-3-hydroxy-tetra-decanoyl-ACP => H2O + 12-methyl-trans-tetra-dec-2-enoyl-ACP in the cytosol. 12-methyl-3-hydroxy-tetra-decanoyl-ACP hydro-lyase (EC 4.2.1.0), no gene assigned.
- NADH + H+ + 12-methyl-trans-tetra-dec-2-enoyl-ACP => NAD + 12-methyl-tetra-decanoyl-ACP in the cytosol. 12-methyl-trans-tetra-dec-2-enoyl-ACP:NAD+ oxidoreductase (A-specific) (EC 1.3.1.0), encoded by 525365_._8_._peg_._119.
- Malonyl-acyl-carrierprotein- + 12-methyl-tetra-decanoyl-ACP => CO2 + ACP + 14-methyl-3-oxo-hexa-decanoyl-ACP in the cytosol. 12-methyl-tetra-decanoyl-ACP:malonyl-[acyl-carrier-protein] C-acyltransferase (decarboxylating) (EC 2.3.1.0), encoded by 525365_._8_._peg_._109 and 525365_._8_._peg_._113.
- NADPH + H+ + 14-methyl-3-oxo-hexa-decanoyl-ACP => NADP + 14-methyl-3-hydroxy-hexa-decanoyl-ACP in the cytosol. 14-methyl-3-oxo-hexa-decanoyl-ACP:NADP+ oxidoreductase (EC 1.1.1.0), no gene assigned.
- 14-methyl-3-hydroxy-hexa-decanoyl-ACP => H2O + 14-methyl-trans-hexa-dec-2-enoyl-ACP in the cytosol. 14-methyl-3-hydroxy-hexa-decanoyl-ACP hydro-lyase (EC 4.2.1.0), no gene assigned.
- NADH + H+ + 14-methyl-trans-hexa-dec-2-enoyl-ACP => NAD + 14-methyl-hexa-decanoyl-ACP in the cytosol. 14-methyl-trans-hexa-dec-2-enoyl-ACP:NAD+ oxidoreductase (A-specific) (EC 1.3.1.0), encoded by 525365_._8_._peg_._119.
- => DNA replication in the cytosol. DNA replication, encoded by (525365_._8_._peg_._1005 or 525365_._8_._peg_._1611) and 525365_._8_._peg_._1051 and 525365_._8_._peg_._1561 and 525365_._8_._peg_._2061 and 525365_._8_._peg_._2063 and 525365_._8_._peg_._2064 and 525365_._8_._peg_._2067 and 525365_._8_._peg_._2068 and 525365_._8_._peg_._222 and 525365_._8_._peg_._223 and 525365_._8_._peg_._36 and 525365_._8_._peg_._523 and 525365_._8_._peg_._715 and 525365_._8_._peg_._829 and 525365_._8_._peg_._924 and 525365_._8_._peg_._930 and 525365_._8_._peg_._991 and 525365_._8_._peg_._998 and 525365_._8_._peg_._999.
- ATP + Guanidinoethyl methyl phosphate <=> ADP + H+ + N'-Phosphoguanidinoethyl methyl phosphate in the cytosol. ATP:guanidinoethyyl-methyl-phosphate phosphotransferase (EC 2.7.3.7), encoded by 525365_._8_._peg_._202.
- ATP + H+ + ribose-5-phosphate <=> ADP + Ribose 1,5-bisphosphate in the cytosol. ATP:D-ribose-5-phosphate 1-phosphotransferase (EC 2.7.1.18), encoded by 525365_._8_._peg_._319.
- H2O + Deoxylimonate <=> H+ + Deoxylimononic acid D-ring-lactone in the cytosol. Deoxylimonate A-ring-lactonohydrolase (EC 3.1.1.46), encoded by 525365_._8_._peg_._149.
- CTP + 1,2-diisohexadecanoyl-sn-glycerol 3-phosphate <=> PPi + H+ + CDP-1,2-diisohexadecanoylglycerol in the cytosol. isohexadecanoyl-phosphatidate cytidylyltransferase (EC 2.7.7.41), encoded by 525365_._8_._peg_._434.
- CMP-N-acetylneuraminate + GT1a <=> CMP + H+ + GQ1 in the cytosol. rxn03463 (EC 2.4.99.8), encoded by 525365_._8_._peg_._530.
- Neu5Ac + GT1b <=> H2O + GQ1 in the cytosol. Acylneuraminyl hydrolase (EC 3.2.1.18), encoded by 525365_._8_._peg_._673 or 525365_._8_._peg_._89.
- H2O + LACT <=> D-Glucose + Galactose in the cytosol. Lactose galactohydrolase (EC 3.2.1.108, 3.2.1.23), encoded by 525365_._8_._peg_._93 or 525365_._8_._peg_._96 or 525365_._8_._peg_._92 or 525365_._8_._peg_._96.
- H2O + Maltopentaose <=> D-Glucose + Maltotetraose in the cytosol. Maltodextrin glucosidase (maltopentaose), encoded by 525365_._8_._peg_._555.
- H2O + Maltohexaose <=> D-Glucose + Maltopentaose in the cytosol. Maltodextrin glucosidase (maltohexaose), encoded by 525365_._8_._peg_._555.
- H2O + Maltotetraose <=> D-Glucose + Amylotriose in the cytosol. Maltodextrin glucosidase (maltotetraose), encoded by 525365_._8_._peg_._555.
- D-Glucose <=> D-Fructose in the cytosol. D-glucose aldose-ketose-isomerase (EC 5.3.1.5), encoded by 525365_._8_._peg_._1534.
- ATP + D-Fructose <=> ADP + H+ + D-fructose-6-phosphate in the cytosol. ATP:D-fructose 6-phosphotransferase (EC 2.7.1.1, 2.7.1.4), encoded by 525365_._8_._peg_._2054.
- ITP + D-fructose-6-phosphate <=> H+ + IDP + D-fructose-1,6-bisphosphate in the cytosol. ITP:D-fructose-6-phosphate 1-phosphotransferase (EC 2.7.1.11), encoded by 525365_._8_._peg_._2096 or 525365_._8_._peg_._2097.
- UTP + D-fructose-6-phosphate <=> UDP + H+ + D-fructose-1,6-bisphosphate in the cytosol. UTP:D-fructose-6-phosphate 1-phosphotransferase (EC 2.7.1.11), encoded by 525365_._8_._peg_._2096 or 525365_._8_._peg_._2097.
- ADP + D-fructose-6-phosphate <=> AMP + 2 H+ + D-fructose-1,6-bisphosphate in the cytosol. ADP:D-fructose-6-phosphate 1-phosphotransferase (EC 2.7.1.146), encoded by 525365_._8_._peg_._273.
- CTP + D-fructose-6-phosphate <=> H+ + CDP + D-fructose-1,6-bisphosphate in the cytosol. CTP:D-fructose-6-phosphate 1-phosphotransferase (EC 2.7.1.11), encoded by 525365_._8_._peg_._2096 or 525365_._8_._peg_._2097.
- D-mannose-6-phosphate <=> D-fructose-6-phosphate in the cytosol. D-mannose-6-phosphate aldose-ketose-isomerase (EC 5.3.1.8), encoded by 525365_._8_._peg_._863.
- D-glucose-6-phosphate <=> D-fructose-6-phosphate in the cytosol. D-glucose-6-phosphate aldose-ketose-isomerase (EC 5.3.1.9), encoded by 525365_._8_._peg_._1534.
- H2O + Maltoheptaose <=> D-Glucose + Maltohexaose in the cytosol. Maltodextrin glucosidase (maltoheptaose), encoded by 525365_._8_._peg_._555.
- H2O + alpha-Methyl-D-glucoside <=> D-Glucose + Methanol in the cytosol. beta-glucosidase (methyl-alpha-D-glucoside) (EC 3.2.1.21), encoded by 525365_._8_._peg_._673 or 525365_._8_._peg_._89.
- H2O + beta-Methylglucoside <=> D-Glucose + Methanol in the cytosol. beta-glucosidase (EC 3.2.1.21), encoded by 525365_._8_._peg_._673 or 525365_._8_._peg_._89.
- H2O + GA1 <=> Galactose + GA2 in the cytosol. Gal-beta1->3GalNAc-beta1->4Gal-beta1->4Glc-beta1->1'Cer galactohydrolase (EC 3.2.1.23), encoded by 525365_._8_._peg_._96.
- H2O + GM2 <=> Neu5Ac + GA2 in the cytosol. rxn06752 (EC 3.2.1.18), encoded by 525365_._8_._peg_._673 or 525365_._8_._peg_._89.
- Neu5Ac + LacCer <=> H2O + GM3 in the cytosol. rxn06394 (EC 3.2.1.18), encoded by 525365_._8_._peg_._673 or 525365_._8_._peg_._89.
- H2O + GT1b <=> Neu5Ac + GD1b in the cytosol. rxn03467 (EC 3.2.1.18), encoded by 525365_._8_._peg_._673 or 525365_._8_._peg_._89.
- Neu5Ac + GM1 <=> H2O + GD1a in the cytosol. rxn06760 (EC 3.2.1.18), encoded by 525365_._8_._peg_._673 or 525365_._8_._peg_._89.
- CMP-N-acetylneuraminate + GD1a <=> CMP + H+ + GT1b in the cytosol. rxn03185 (EC 2.4.99.8), encoded by 525365_._8_._peg_._530.
- CMP-N-acetylneuraminate + GM1 <=> CMP + H+ + GD1b in the cytosol. rxn06759 (EC 2.4.99.8), encoded by 525365_._8_._peg_._530.
- ATP + Nucleoside phosphate <=> ADP + NDP in the cytosol. ATP:nucleoside-phosphate phosphotransferase (EC 2.7.4.4), encoded by 525365_._8_._peg_._525.
- CTP + 1,2-ditetradec-7-enoyl-sn-glycerol 3-phosphate <=> PPi + H+ + CDP-1,2-ditetradec-7-enoylglycerol in the cytosol. CDP-diacylglycerol synthetase (n-C14:1) (EC 2.7.7.41), encoded by 525365_._8_._peg_._434.
- H2S2O3 + O-Acetyl-L-serine + trdrd => Acetate + H+ + Sulfite + L-Cysteine + trdox in the cytosol. O3-acetyl-L-serine:thiosulfate 2-amino-2-carboxyethyltransferase (reducing, L-cysteine-forming) (EC 2.5.1.47, 2.5.1.49), encoded by 525365_._8_._peg_._1416.
- Citrate <=> Acetate + Oxaloacetate in the cytosol. citrate oxaloacetate-lyase (forming acetate from the pro-S carboxymethyl group of citrate) (EC 4.1.3.6), encoded by 525365_._8_._peg_._649 or 525365_._8_._peg_._648 or 525365_._8_._peg_._650.
- NADH + H+ + 2-Demethylmenaquinone 8 => NAD + 2-Demethylmenaquinol 8 in the cytosol. quinone reductase (EC 1.6.5.2, 1.6.5.3), encoded by 525365_._8_._peg_._1279.
- NAD + (R)-Mandelate <=> NADH + H+ + Benzoylformate in the cytosol. rxn02687 (EC 1.1.1.379, 1.2.1.-), encoded by 525365_._8_._peg_._696.
- H+ + 2-Aryl-2-methylmalonate <=> CO2 + 2-Arylpropionate in the cytosol. 2-Aryl-2-methylmalonate carboxy-lyase (EC 4.1.1.76), encoded by 525365_._8_._peg_._1756.
- ATP + Volemulose <=> ADP + Sedoheptulose 1-phosphate in the cytosol. ATP:sedoheptulose 1-phosphotransferase (EC 2.7.1.3), encoded by 525365_._8_._peg_._1260.
- NADH + 2 H+ + Riboflavin <=> NAD + Reduced riboflavin in the cytosol. reduced-riboflavin:NAD+ oxidoreductase (EC 1.5.1.30, 1.5.1.41), encoded by 525365_._8_._peg_._533.
- NAD + TTP <=> NADP + H+ + dTDP in the cytosol. NAD kinase (dTTP) (EC 2.7.1.23), encoded by 525365_._8_._peg_._1671.
- H2O + gly-pro-L => Glycine + L-Proline in the cytosol. methionyl aminopeptidase, encoded by 525365_._8_._peg_._1646 or 525365_._8_._peg_._537.
- CTP + 1,2-diisotetradecanoyl-sn-glycerol 3-phosphate <=> PPi + H+ + CDP-1,2-diisotetradecanoylglycerol in the cytosol. isotetradecanoyl-phosphatidate cytidylyltransferase (EC 2.7.7.41), encoded by 525365_._8_._peg_._434.
- L-Lactate + Ubiquinone-8 => Pyruvate + Ubiquinol-8 in the cytosol. lactate oxidation (EC 1.1.2.3), encoded by 525365_._8_._peg_._1169 or 525365_._8_._peg_._60 or 525365_._8_._peg_._656.
- H2O + H+ + Biuret <=> CO2 + NH3 + Urea in the cytosol. Biuret amidohydrolase (EC 3.5.1.84), encoded by 525365_._8_._peg_._1327 or 525365_._8_._peg_._724.
- NADH + H+ + 14-methyl-trans-pentadec-2-enoyl-ACP => NAD + 14-methyl-pentadecanoyl-ACP in the cytosol. 14-methyl-trans-pentadec-2-enoyl-ACP:NAD+ oxidoreductase (A-specific) (EC 1.3.1.0), encoded by 525365_._8_._peg_._119.
- ATP + NH3 + Undecaprenyl-diphospho-N-acetylmuramoyl-(N-acetylglucosamine)-L-alanyl-D-glutamyl-L-lysyl-D-alanyl-D-alanine => ADP + Phosphate + H+ + Undecaprenyl-diphospho-N-acetylmuramoyl-(N-acetylglucosamine)-L-alanyl-D-glutaminyl-L-lysyl-D-alanyl-D-alanine in the cytosol. Undecaprenyl-diphospho-N-acetylmuramoyl-(N-acetylglucosamine)- (EC 6.3.1.2), encoded by 525365_._8_._peg_._73.
- NADH + H+ + 10-methyl-trans-undec-2-enoyl-ACP => NAD + 10-methyl-undecanoyl-ACP in the cytosol. 10-methyl-trans-undec-2-enoyl-ACP:NAD+ oxidoreductase (A-specific) (EC 1.3.1.0), encoded by 525365_._8_._peg_._119.
- Malonyl-acyl-carrierprotein- + 10-methyl-undecanoyl-ACP => CO2 + ACP + 12-methyl-3-oxo-tridecanoyl-ACP in the cytosol. 10-methyl-undecanoyl-ACP:malonyl-[acyl-carrier-protein] C-acyltransferase (decarboxylating) (EC 2.3.1.0), encoded by 525365_._8_._peg_._109 and 525365_._8_._peg_._113.
- NADH + H+ + 6-methyl-trans-hept-2-enoyl-ACP => NAD + 6-methyl-heptanoyl-ACP in the cytosol. 6-methyl-trans-hept-2-enoyl-ACP:NAD+ oxidoreductase (A-specific) (EC 1.3.1.0), encoded by 525365_._8_._peg_._119.
- Malonyl-acyl-carrierprotein- + 6-methyl-heptanoyl-ACP => CO2 + ACP + 8-methyl-3-oxo-nonanoyl-ACP in the cytosol. 6-methyl-heptanoyl-ACP:malonyl-[acyl-carrier-protein] C-acyltransferase (decarboxylating) (EC 2.3.1.0), encoded by 525365_._8_._peg_._109 and 525365_._8_._peg_._113.
- H+ + dATP + GMP <=> GDP + dADP in the cytosol. guanylate kinase (GMP:dATP), encoded by 525365_._8_._peg_._525.
- NAD + 5beta-Cholestane-3alpha,7alpha,26-triol <=> NADH + H+ + 3alpha,7alpha-Dihydroxy-5beta-cholestan-26-al in the cytosol. rxn03282 (EC 1.1.1.1), encoded by 525365_._8_._peg_._1084 or 525365_._8_._peg_._687.
- H2O + Brachiose => 2 D-Glucose in the cytosol. Isomaltose 6-alpha-D-glucanohydrolase (EC 3.2.1.10), encoded by 525365_._8_._peg_._555.
- => RNA transcription in the cytosol. RNA transcription, encoded by 525365_._8_._peg_._1122 and 525365_._8_._peg_._1154 and 525365_._8_._peg_._1155 and 525365_._8_._peg_._1451 and 525365_._8_._peg_._1560 and 525365_._8_._peg_._2070 and 525365_._8_._peg_._429 and 525365_._8_._peg_._501 and 525365_._8_._peg_._502.
- H2O + 1-tetradec-7-enoyl-sn-glycerol 3-phosphate => 2 H+ + Glycerol-3-phosphate + tetradecenoate in the cytosol. Lysophospholipase L1 (2-acylglycerophosphotidate, n-C14:1) (periplasm) (EC 3.1.1.5), encoded by 525365_._8_._peg_._149.
- CTP + 1,2-didodecanoyl-sn-glycerol 3-phosphate <=> PPi + H+ + CDP-1,2-didodecanoylglycerol in the cytosol. CDP-diacylglycerol synthetase (n-C12:0) (EC 2.7.7.41), encoded by 525365_._8_._peg_._434.
- alpha-D-Hexose 1-phosphate <=> alpha-D-Hexose 6-phosphate in the cytosol. alpha-D-Hexose 1-phosphate 1,6-phosphomutase (EC 5.4.2.2), encoded by 525365_._8_._peg_._552.
- NAD + Formaldehyde + Mycothiol <=> NADH + H+ + S-Formylmycothiol in the cytosol. formaldehyde:NAD+ oxidoreductase (mycothiol-formylating) (EC 1.2.1.-, 1.2.1.66), encoded by 525365_._8_._peg_._696.
- Acetyl-CoA + Maltose => CoA + Acetyl-maltose in the cytosol. Acetyl-CoA:maltose O-acetyltransferase (EC 2.3.1.79), encoded by 525365_._8_._peg_._163.
- H2O + Ala-Leu => L-Alanine + L-Leucine in the cytosol. aminopeptidase (EC 3.4.13.18), encoded by 525365_._8_._peg_._1646 or 525365_._8_._peg_._537.
- 24 CDPglycerol + Diglucosyl-1,2 diisotetradecanoylglycerol <=> 24 CMP + 24 H+ + Isotetradecanoyllipoteichoic acid (n=24), linked, unsubstituted in the cytosol. isotetradecanoyl-lipoteichoic acid synthesis (n=24), linked, unsubstituted (EC 2.7.8.12), encoded by 525365_._8_._peg_._824.
- 24 ATP + 24 D-Alanine + Isotetradecanoyllipoteichoic acid (n=24), linked, unsubstituted => 24 PPi + 24 AMP + 48 H+ + Isotetradecanoyllipoteichoic acid (n=24), linked, D-alanine substituted in the cytosol. isotetradecanoyl-lipoteichoic acid synthesis (n=24), unlinked, D-alanine substituted, encoded by 525365_._8_._peg_._965.
- 24 UDP-glucose + Isotetradecanoyllipoteichoic acid (n=24), linked, unsubstituted <=> 24 UDP + Isotetradecanoyllipoteichoic acid (n=24), linked, glucose substituted in the cytosol. isotetradecanoyl-lipoteichoic acid synthesis (n=24), linked, glucose substituted (EC 2.4.1.52), encoded by 525365_._8_._peg_._819.
- NAD + Secondary alcohol <=> NADH + H+ + Ketone in the cytosol. Secondary_alcohol:NAD+ oxidoreductase (EC 1.1.1.1), encoded by 525365_._8_._peg_._1084 or 525365_._8_._peg_._687.
- => Protein biosynthesis in the cytosol. Protein biosynthesis, encoded by (525365_._8_._peg_._1135 or 525365_._8_._peg_._847) and 525365_._8_._peg_._1008 and 525365_._8_._peg_._1023 and 525365_._8_._peg_._1096 and 525365_._8_._peg_._1097 and 525365_._8_._peg_._1115 and 525365_._8_._peg_._1116 and 525365_._8_._peg_._1121 and 525365_._8_._peg_._1123 and 525365_._8_._peg_._1124 and 525365_._8_._peg_._1125 and 525365_._8_._peg_._1129 and 525365_._8_._peg_._1130 and 525365_._8_._peg_._1131 and 525365_._8_._peg_._1132 and 525365_._8_._peg_._1133 and 525365_._8_._peg_._1134 and 525365_._8_._peg_._1136 and 525365_._8_._peg_._1137 and 525365_._8_._peg_._1138 and 525365_._8_._peg_._1139 and 525365_._8_._peg_._1140 and 525365_._8_._peg_._1141 and 525365_._8_._peg_._1142 and 525365_._8_._peg_._1143 and 525365_._8_._peg_._1144 and 525365_._8_._peg_._1145 and 525365_._8_._peg_._1146 and 525365_._8_._peg_._1147 and 525365_._8_._peg_._1148 and 525365_._8_._peg_._1149 and 525365_._8_._peg_._1151 and 525365_._8_._peg_._1152 and 525365_._8_._peg_._1159 and 525365_._8_._peg_._1163 and 525365_._8_._peg_._1177 and 525365_._8_._peg_._1275 and 525365_._8_._peg_._1403 and 525365_._8_._peg_._1404 and 525365_._8_._peg_._1442 and 525365_._8_._peg_._1448 and 525365_._8_._peg_._1449 and 525365_._8_._peg_._1480 and 525365_._8_._peg_._1568 and 525365_._8_._peg_._1571 and 525365_._8_._peg_._1595 and 525365_._8_._peg_._1774 and 525365_._8_._peg_._1986 and 525365_._8_._peg_._1990 and 525365_._8_._peg_._2058 and 525365_._8_._peg_._2060 and 525365_._8_._peg_._2062 and 525365_._8_._peg_._2069 and 525365_._8_._peg_._341 and 525365_._8_._peg_._358 and 525365_._8_._peg_._37 and 525365_._8_._peg_._41 and 525365_._8_._peg_._42 and 525365_._8_._peg_._439 and 525365_._8_._peg_._514 and 525365_._8_._peg_._522 and 525365_._8_._peg_._538 and 525365_._8_._peg_._539 and 525365_._8_._peg_._57 and 525365_._8_._peg_._58 and 525365_._8_._peg_._604 and 525365_._8_._peg_._66 and 525365_._8_._peg_._713 and 525365_._8_._peg_._714 and 525365_._8_._peg_._741 and 525365_._8_._peg_._832 and 525365_._8_._peg_._833 and 525365_._8_._peg_._834 and 525365_._8_._peg_._936 and 525365_._8_._peg_._945.
- CTP + 1,2-dihexadec-9-enoyl-sn-glycerol 3-phosphate <=> PPi + H+ + CDP-1,2-dihexadec-9-enoylglycerol in the cytosol. CDP-diacylglycerol synthetase (n-C16:1) (EC 2.7.7.41), encoded by 525365_._8_._peg_._434.
- CTP + 1,2-dianteisopentadecanoyl-sn-glycerol 3-phosphate <=> PPi + H+ + CDP-1,2-dianteisopentadecanoylglycerol in the cytosol. anteisopentadecanoyl-phosphatidate cytidylyltransferase (EC 2.7.7.41), encoded by 525365_._8_._peg_._434.
- H2O + 2-Acyl-sn-glycero-3-phosphoglycerol tetradec-7-enoyl => H+ + Glycerophosphoglycerol + tetradecenoate in the cytosol. Lysophospholipase L2 (2-acylglycerophosphoglycerol, n-C14:1) (EC 3.1.1.5), encoded by 525365_._8_._peg_._149.
- 5 H2O + Dextrin => 6 D-Glucose in the cytosol. Maltodextrin glucosidase (dextrin), encoded by 525365_._8_._peg_._555.
- UDP-glucosamine <=> UDP-galactosamine in the cytosol. UDPglucosamine 4-epimerase (EC 5.1.3.16), encoded by 525365_._8_._peg_._91.
- H2O + Arbutin-6P <=> D-glucose-6-phosphate + Quinol in the cytosol. Arbutin 6-phosphate glucohydrolase (EC 3.2.1.86), encoded by 525365_._8_._peg_._1618 or 525365_._8_._peg_._190 or 525365_._8_._peg_._673 or 525365_._8_._peg_._677 or 525365_._8_._peg_._685 or 525365_._8_._peg_._759 or 525365_._8_._peg_._843.
- H2O + Salicin-6P => D-glucose-6-phosphate + Saligenin in the cytosol. 6-phospho-beta-glucosidase, encoded by 525365_._8_._peg_._1618 or 525365_._8_._peg_._190 or 525365_._8_._peg_._673 or 525365_._8_._peg_._677 or 525365_._8_._peg_._685 or 525365_._8_._peg_._759 or 525365_._8_._peg_._843.
- ATP + Phycite <=> ADP + D-Erythritol 4-phosphate in the cytosol. ATP:erythritol 4-phosphotransferase (EC 2.7.1.27), encoded by 525365_._8_._peg_._560 or 525365_._8_._peg_._561.
- hexadecanoyl-acp + Malonyl-acyl-carrierprotein- => CO2 + ACP + 3-Oxooctodecanoyl-ACP in the cytosol. 3-Oxooctodecanoyl-ACP:malonyl-[acyl-carrier-protein] C-acyltransferase (decarboxylating) (EC 2.3.1.0), encoded by 525365_._8_._peg_._109 and 525365_._8_._peg_._113.
- H2O + 5-Hydroxyisourate => CO2 + H+ + (R)-Allantoin in the cytosol. rxn04132, no gene assigned.
- 24 CDPglycerol + Diglucosyl-1,2 dianteisopentadecanoylglycerol <=> 24 CMP + 24 H+ + Anteisopentadecanoyllipoteichoic acid (n=24), linked, unsubstituted in the cytosol. anteisopentadecanoyl-lipoteichoic acid synthesis (n=24), linked, unsubstituted (EC 2.7.8.12), encoded by 525365_._8_._peg_._824.
- 24 UDP-glucose + Anteisopentadecanoyllipoteichoic acid (n=24), linked, unsubstituted <=> 24 UDP + Anteisopentadecanoyllipoteichoic acid (n=24), linked, glucose substituted in the cytosol. anteisopentadecanoyl-lipoteichoic acid synthesis (n=24), linked, glucose substituted (EC 2.4.1.52), encoded by 525365_._8_._peg_._819.
- 24 ATP + 24 D-Alanine + Anteisopentadecanoyllipoteichoic acid (n=24), linked, unsubstituted => 24 PPi + 24 AMP + 47 H+ + Anteisopentadecanoyllipoteichoic acid (n=24), linked, D-alanine substituted in the cytosol. anteisopentadecanoyl-lipoteichoic acid synthesis (n=24), unlinked, D-alanine substituted, encoded by 525365_._8_._peg_._965.
- H2O + 2-Acyl-sn-glycero-3-phosphoethanolamine tetradec-7-enoyl => H+ + Glycerophosphoethanolamine + tetradecenoate in the cytosol. Lysophospholipase L2 (2-acylglycerophosphoethanolamine, n-C14:1) (EC 3.1.1.5), encoded by 525365_._8_._peg_._149.
- ATP + Protein histidine <=> ADP + H+ + Protein N-pros-phosphohistidine in the cytosol. ATP:protein-L-histidine N(pi)-phosphotransferase (EC 2.7.13.1), encoded by 525365_._8_._peg_._1082 or 525365_._8_._peg_._556 or 525365_._8_._peg_._859.
- CTP + 1,2-dioctadec-11-enoyl-sn-glycerol 3-phosphate <=> PPi + H+ + CDP-1,2-dioctadec-11-enoylglycerol in the cytosol. CDP-diacylglycerol synthetase (n-C18:1) (EC 2.7.7.41), encoded by 525365_._8_._peg_._434.
- CMP-N-acetylneuraminate + GM2 <=> CMP + H+ + GD2 in the cytosol. rxn06750 (EC 2.4.99.8), encoded by 525365_._8_._peg_._530.
- H+ + Malonate => CO2 + Acetate in the cytosol. malonate carboxy-lyase (biotin-independent/biotin-dependent) (EC 4.1.1.88, 4.1.1.89), encoded by 525365_._8_._peg_._592 and 525365_._8_._peg_._592 and 525365_._8_._peg_._593 and 525365_._8_._peg_._594.
- CTP + 1,2-dihexadecanoyl-sn-glycerol 3-phosphate <=> PPi + H+ + CDP-1,2-dihexadecanoylglycerol in the cytosol. CDP-diacylglycerol synthetase (n-C16:0) (EC 2.7.7.41), encoded by 525365_._8_._peg_._434.
- NADH + H+ + 4-methyl-trans-pent-2-enoyl-ACP => NAD + 4-methyl-pentanoyl-ACP in the cytosol. 4-methyl-trans-pent-2-enoyl-ACP:NAD+ oxidoreductase (A-specific) (EC 1.3.1.0), encoded by 525365_._8_._peg_._119.
- Malonyl-acyl-carrierprotein- + 4-methyl-pentanoyl-ACP => CO2 + ACP + 6-methyl-3-oxo-heptanoyl-ACP in the cytosol. 4-methyl-pentanoyl-ACP:malonyl-[acyl-carrier-protein] C-acyltransferase (decarboxylating) (EC 2.3.1.0), encoded by 525365_._8_._peg_._109 and 525365_._8_._peg_._113.
- NADH + H+ + 12-methyl-trans-tridec-2-enoyl-ACP => NAD + 12-methyl-tridecanoyl-ACP in the cytosol. 12-methyl-trans-tridec-2-enoyl-ACP:NAD+ oxidoreductase (A-specific) (EC 1.3.1.0), encoded by 525365_._8_._peg_._119.
- Malonyl-acyl-carrierprotein- + 12-methyl-tridecanoyl-ACP => CO2 + ACP + 14-methyl-3-oxo-pentadecanoyl-ACP in the cytosol. 12-methyl-tridecanoyl-ACP:malonyl-[acyl-carrier-protein] C-acyltransferase (decarboxylating) (EC 2.3.1.0), encoded by 525365_._8_._peg_._109 and 525365_._8_._peg_._113.
- Protein serine <=> [Protein]-D-serine in the cytosol. [Protein]-L-serine epimerase (EC 5.1.1.16), encoded by 525365_._8_._peg_._1371.
- ADP + ribose-5-phosphate <=> Phosphate + ADPribose in the cytosol. ADP:D-ribose-5-phosphate adenylyltransferase (EC 2.7.7.35), encoded by 525365_._8_._peg_._817.
- 24 CDPglycerol + Diglucosyl-1,2 diisopentadecanoylglycerol <=> 24 CMP + 24 H+ + Isopentadecanoyllipoteichoic acid (n=24), linked, unsubstituted in the cytosol. isopentadecanoyl-lipoteichoic acid synthesis (n=24), linked, unsubstituted (EC 2.7.8.12), encoded by 525365_._8_._peg_._824.
- 24 UDP-glucose + Isopentadecanoyllipoteichoic acid (n=24), linked, unsubstituted <=> 24 UDP + Isopentadecanoyllipoteichoic acid (n=24), linked, glucose substituted in the cytosol. isopentadecanoyl-lipoteichoic acid synthesis (n=24), linked, glucose substituted (EC 2.4.1.52), encoded by 525365_._8_._peg_._819.
- 24 ATP + 24 D-Alanine + Isopentadecanoyllipoteichoic acid (n=24), linked, unsubstituted => 24 PPi + 24 AMP + 48 H+ + Isopentadecanoyllipoteichoic acid (n=24), linked, D-alanine substituted in the cytosol. isopentadecanoyl-lipoteichoic acid synthesis (n=24), unlinked, D-alanine substituted, encoded by 525365_._8_._peg_._965.
- CMP-N-acetylneuraminate + alpha-N-Acetylneuraminyl-2,3-beta-D-galactosyl-R <=> CMP + H+ + alpha-N-Acetylneuraminyl-2,8-alpha-N-acetylneuraminyl-2,3-beta-D- galactosyl-R in the cytosol. CMP-N-acetylneuraminate:alpha-N-acetylneuraminyl-2,3-beta-D-galactoside alpha-2,8-N-acetylneuraminyltransferase (EC 2.4.99.8), encoded by 525365_._8_._peg_._530.
- H2O + H+ + L-2-Lysophosphatidylethanolamine => Glycerophosphoethanolamine + ocdca in the cytosol. Lysophospholipase L1 (2-acylglycerophosphoethanolamine, n-C18:0) (periplasm) (EC 3.1.1.5), encoded by 525365_._8_._peg_._149.
- 3-Lysolecithin <=> 2-Lysolecithin in the cytosol. Lysolecithin 2,3-acylmutase (EC 5.4.1.1), encoded by 525365_._8_._peg_._1734.
- CTP + 1,2-diisopentadecanoyl-sn-glycerol 3-phosphate <=> PPi + H+ + CDP-1,2-diisopentadecanoylglycerol in the cytosol. isopentadecanoyl-phosphatidate cytidylyltransferase (EC 2.7.7.41), encoded by 525365_._8_._peg_._434.
- NAD + Dihydrolipoamide <=> NADH + H+ + Lipoamide in the cytosol. Dihydrolipoamide:NAD+ oxidoreductase (EC 1.8.1.4), encoded by 525365_._8_._peg_._184.
- H2O + 2-tetradec-7-enoyl-sn-glycerol 3-phosphate => 2 H+ + Glycerol-3-phosphate + tetradecenoate in the cytosol. Lysophospholipase L2 (2-acylglycerophosphotidate, n-C14:1) (EC 3.1.1.5), encoded by 525365_._8_._peg_._149.
- H2O + cellobiose 6-phoshate => D-Glucose + D-glucose-6-phosphate in the cytosol. 6-phospho-beta-D-glucosyl-(1->4)-D-glucose 6-phosphoglucohydrolase (EC 3.2.1.86), encoded by (525365_._8_._peg_._1618 or 525365_._8_._peg_._190 or 525365_._8_._peg_._673 or 525365_._8_._peg_._677 or 525365_._8_._peg_._685 or 525365_._8_._peg_._759 or 525365_._8_._peg_._843) or (525365_._8_._peg_._1618 or 525365_._8_._peg_._190 or 525365_._8_._peg_._673 or 525365_._8_._peg_._677 or 525365_._8_._peg_._685 or 525365_._8_._peg_._759 or 525365_._8_._peg_._843).
- NADH + H+ + 8-methyl-trans-non-2-enoyl-ACP => NAD + 8-methyl-nonanoyl-ACP in the cytosol. 8-methyl-trans-non-2-enoyl-ACP:NAD+ oxidoreductase (A-specific) (EC 1.3.1.0), encoded by 525365_._8_._peg_._119.
- Malonyl-acyl-carrierprotein- + 8-methyl-nonanoyl-ACP => CO2 + ACP + 10-methyl-3-oxo-undecanoyl-ACP in the cytosol. 8-methyl-nonanoyl-ACP:malonyl-[acyl-carrier-protein] C-acyltransferase (decarboxylating) (EC 2.3.1.0), encoded by 525365_._8_._peg_._109 and 525365_._8_._peg_._113.
- 24 CDPglycerol + Diglucosyl-1,2 dimyristoylglycerol <=> 24 CMP + 24 H+ + Myristoyllipoteichoic acid (n=24), linked, unsubstituted in the cytosol. myristoyl-lipoteichoic acid synthesis (n=24), linked, unsubstituted (EC 2.7.8.12), encoded by 525365_._8_._peg_._824.
- 24 ATP + 24 D-Alanine + Myristoyllipoteichoic acid (n=24), linked, unsubstituted => 24 PPi + 24 AMP + 50 H+ + Myristoyllipoteichoic acid (n=24), linked, D-alanine substituted in the cytosol. myristoyl-lipoteichoic acid synthesis (n=24), unlinked, D-alanine substituted, encoded by 525365_._8_._peg_._965.
- 24 UDP-glucose + Myristoyllipoteichoic acid (n=24), linked, unsubstituted <=> 24 UDP + Myristoyllipoteichoic acid (n=24), linked, glucose substituted in the cytosol. myristoyl-lipoteichoic acid synthesis (n=24), linked, glucose substituted (EC 2.4.1.52), encoded by 525365_._8_._peg_._819.
- ATP + NH3 + Undecaprenyl-diphospho-N-acetylmuramoyl--N-acetylglucosamine-L-ala-D-glu-meso-2-6-diaminopimeloyl-D-ala-D-ala => ADP + Phosphate + H+ + Undecaprenyl-diphospho-N-acetylmuramoyl-(N-acetylglucosamine)-L-alanyl-D-glutaminyl-meso-2,6-diaminopimeloyl-D-alanyl-D-alanine in the cytosol. Undecaprenyl-diphospho-N-acetylmuramoyl-(N-acetylglucosamine)- (EC 6.3.1.2), encoded by 525365_._8_._peg_._73.
- 45 CDPglycerol + N-Acetyl-beta-D-mannosaminyl-1,4-N-acetyl-D- glucosaminyldiphosphoundecaprenol <=> 45 CMP + 45 H+ + Prenol-45n teichoic acid in the cytosol. CDP-glycerol:poly(glycerophosphate) glycerophosphotransferase (EC 2.7.8.12), encoded by 525365_._8_._peg_._824 and 525365_._8_._peg_._824.
- 45 UDP-glucose + Prenol-45n teichoic acid <=> 45 UDP + Prenol-45n teichoic acid-glucose substituted in the cytosol. Poly(glycerol-phosphate) alpha-glucosyltransferase (EC 2.4.1.52), encoded by 525365_._8_._peg_._819.
- 45 ATP + 45 D-Alanine + Prenol-45n teichoic acid => 45 PPi + 45 AMP + 90 H+ + Prenol-45n teichoic acid-alanine substituted in the cytosol. D-alanine-poly(phosphoribitol) ligase (EC 6.1.1.13), encoded by 525365_._8_._peg_._962 and 525365_._8_._peg_._963 and 525365_._8_._peg_._965.
- AMP + Triphosphate <=> ADP + PPi in the cytosol. adenylate kinase (Inorganic triphosphate), encoded by 525365_._8_._peg_._1127.
- H2O + 5-Hydroxyisourate => CO2 + H+ + Allantoin in the cytosol. rxn04133, no gene assigned.
- 24 CDPglycerol + Diglucosyl-1,2 dipalmitoylglycerol <=> 24 CMP + 24 H+ + Palmitoyllipoteichoic acid (n=24), linked, unsubstituted in the cytosol. palmitoyl-lipoteichoic acid synthesis (n=24), linked, unsubstituted (EC 2.7.8.12), encoded by 525365_._8_._peg_._824.
- 24 UDP-glucose + Palmitoyllipoteichoic acid (n=24), linked, unsubstituted <=> 24 UDP + Palmitoyllipoteichoic acid (n=24), linked, glucose substituted in the cytosol. palmitoyl-lipoteichoic acid synthesis (n=24), linked, glucose substituted (EC 2.4.1.52), encoded by 525365_._8_._peg_._819.
- 24 ATP + 24 D-Alanine + Palmitoyllipoteichoic acid (n=24), linked, unsubstituted => 24 PPi + 24 AMP + 48 H+ + Palmitoyllipoteichoic acid (n=24), linked, D-alanine substituted in the cytosol. palmitoyl-lipoteichoic acid synthesis (n=24), unlinked, D-alanine substituted, encoded by 525365_._8_._peg_._965.
- H2O2 + trdrd => 2 H2O + trdox in the cytosol. hydrogen peroxide reductase (thioredoxin) (EC 1.11.1.-), encoded by Thioredoxin.
- NADH + H+ + trans-Octodec-2-enoyl-ACP => NAD + Octodecanoyl-ACP in the cytosol. trans-Octodec-2-enoyl-ACP:NAD+ oxidoreductase (A-specific) (EC 1.3.1.0), encoded by 525365_._8_._peg_._119.
- CTP + 1,2-ditetradecanoyl-sn-glycerol 3-phosphate <=> PPi + H+ + CDP-1,2-ditetradecanoylglycerol in the cytosol. CDP-diacylglycerol synthetase (n-C14:0) (EC 2.7.7.41), encoded by 525365_._8_._peg_._434.
- Isopentenyldiphosphate + all-trans-Hexaprenyl diphosphate => PPi + H+ + all-trans-Heptaprenyl diphosphate in the cytosol. trans-hexaprenyltranstransferase (EC 2.5.1.-, 2.5.1.30), no gene assigned.
- Isopentenyldiphosphate + all-trans-Heptaprenyl diphosphate => PPi + H+ + Farnesylfarnesylgeraniol in the cytosol. rxn12008 (EC 2.5.1.-), no gene assigned.
- H2O + 30 UDP-glucose + 30 UDP-N-acetyl-D-galactosamine => 30 UDP + 30 H+ + 30 UMP + tcam in the cytosol. TECA4S, no gene assigned.
- NAD + H+ + 2 Cob(I)yrinate diamide => NADH + 2 Cob(II)yrinate diamide in the cytosol. cob(II)yrinic acid a,c-diamide reductase, no gene assigned.
- H2O + Adenosine 3-5-bisphosphate => Phosphate + AMP in the cytosol. Adenosine 3',5'-bisphosphate 3'-phosphohydrolase (EC 3.1.3.7), no gene assigned.
- O2 + 2 2-Octaprenylphenol => 2 2-Octaprenyl-6-hydroxyphenol in the cytosol. 2-octaprenylphenol hydroxylase, no gene assigned.
- O2 + 2-Octaprenyl-6-methoxyphenol => H2O + 2-Octaprenyl-6-methoxy-1,4-benzoquinone in the cytosol. 2-octaprenyl-6-methoxyphenol hydroxylase, no gene assigned.
- ATP + H2CO3 + Holo-[carboxylase] <=> ADP + Phosphate + H+ + Carboxybiotin-carboxyl-carrier protein in the cytosol. biotin-carboxyl-carrier-protein:carbon-dioxide ligase (ADP-forming) (EC 6.3.4.14), encoded by 525365_._8_._peg_._114 and 525365_._8_._peg_._116.
- Acetyl-CoA + Carboxybiotin-carboxyl-carrier protein => Malonyl-CoA + Holo-[carboxylase] in the cytosol. Acetyl-CoA:carbon-dioxide ligase (ADP-forming) (EC 6.4.1.2), encoded by 525365_._8_._peg_._117 and 525365_._8_._peg_._118.
- NADH + H+ + Menaquinone 8 => NAD + Menaquinol 8 in the cytosol. NADH dehydrogenase (menaquinone-8 & 0 protons) (EC 1.6.5.3), encoded by 525365_._8_._peg_._1279.
- ADPglucose + glycogen(n-1) <=> ADP + Glycogen in the cytosol. glycogen synthase (ADPGlc) (EC 2.4.1.21), encoded by 525365_._8_._peg_._1704.
- Phosphate + Glycogen <=> Glucose-1-phosphate + glycogen(n-1) in the cytosol. 1,4-alpha-glucan-branching enzyme, encoded by 525365_._8_._peg_._1705.
- L-Lactate + Menaquinone 8 => Pyruvate + Menaquinol 8 in the cytosol. L-Lactate dehydrogenase (menaquinone) (EC 1.1.2.3), encoded by 525365_._8_._peg_._1169 or 525365_._8_._peg_._60 or 525365_._8_._peg_._656.
- CO2 + 2 S-Adenosyl-homocysteine + H+ + Cobalt-precorrin 8 => 2 S-Adenosyl-L-methionine + Cobalt-precorrin 6B in the cytosol. precorrin-6Y C5,15-methyltransferase (decarboxylating) (EC 2.1.1.132), no gene assigned.
- S-Adenosyl-L-methionine + 2-Demethylmenaquinone 8 => S-Adenosyl-homocysteine + H+ + Menaquinone 8 in the cytosol. S-adenosylmethione:2-demethylmenaquinone methyltransferase, no gene assigned.
- S-Adenosyl-homocysteine + Cobalt-precorrin 3 => S-Adenosyl-L-methionine + 2 H+ + Cobalt-precorrin 2 in the cytosol. Cobalt-precorrin-2 C(20)-methyltransferase (EC 2.1.1.151), no gene assigned.
- S-Adenosyl-homocysteine + H+ + Acetaldehyde + Cobalt-precorrin 6 => H2O + S-Adenosyl-L-methionine + Cobalt-precorrin 5 in the cytosol. precorrin-5 C1-methyltransferase (EC 2.1.1.-), no gene assigned.
- S-Adenosyl-homocysteine + H+ + Menaquinone 7 => S-Adenosyl-L-methionine + 2dmmq7 in the cytosol. S-adenosylmethione:2-demthylmenaquinone methyltransferase (menaquinone 7), no gene assigned.
- NADH + CO2 + PPi + H+ + 2dmmq7 => NAD + 1-4-Dihydroxy-2-naphthoate + all-trans-Heptaprenyl diphosphate in the cytosol. 1,4-dihydroxy-2-naphthoate octaprenyltransferase, no gene assigned.